Thiamine metabolism - Pseudarthrobacter sp. L1SW
KEGG pathway psls00730
Organism: Pseudarthrobacter sp. L1SW (Prokaryotes > Bacteria > Actinomycetota > Pseudarthrobacter)
Projected from a reference pathway through KEGG orthologs, so not all of it need apply to this organism.
Only part of this genome's gene assignments is listed here.
Class: Metabolism > Metabolism of cofactors and vitamins

Thiamine biosynthesis, prokaryotes, AIR (+ DXP/glycine) => TMP/TPP (module M00895, partly present)
1) Sulfur-carrier protein => Adenylyl-[sulfur-carrier protein]. Reaction R07459.
2) Adenylyl-[sulfur-carrier protein] => Thiocarboxy-[sulfur-carrier protein]. Reaction R07461.
3) New starting compound: Glycine => Iminoglycine. Glycine + Oxygen <=> Iminoglycine + Hydrogen peroxide (R07463, EC 1.4.3.19). Catalysed by glycine oxidase: KTR40_12505.
4) 1-Deoxy-D-xylulose 5-phosphate + Iminoglycine + Thiocarboxy-[sulfur-carrier protein] => 2-[(2R,5Z)-2-Carboxy-4-methylthiazol-5(2H)-ylidene]ethyl phosphate. 1-Deoxy-D-xylulose 5-phosphate + Iminoglycine + Thiocarboxy-[sulfur-carrier protein] <=> 2-[(2R,5Z)-2-Carboxy-4-methylthiazol-5(2H)-ylidene]ethyl phosphate + Sulfur-carrier protein + 2 H2O (R10247, EC 2.8.1.10). Catalysed by thiazole synthase: KTR40_12495.
5) 2-[(2R,5Z)-2-Carboxy-4-methylthiazol-5(2H)-ylidene]ethyl phosphate => 2-(2-Carboxy-4-methylthiazol-5-yl)ethyl phosphate. Reaction R09977.
6) New starting compound: Aminoimidazole ribotide => 4-Amino-2-methyl-5-(phosphooxymethyl)pyrimidine. Aminoimidazole ribotide + S-Adenosyl-L-methionine <=> 4-Amino-2-methyl-5-(phosphooxymethyl)pyrimidine + 5'-Deoxyadenosine + L-Methionine + Formate + CO (R03472, EC 4.1.99.17). Catalysed by phosphomethylpyrimidine synthase: thiC (KTR40_11110).
7) 4-Amino-2-methyl-5-(phosphooxymethyl)pyrimidine => 4-Amino-5-hydroxymethyl-2-methylpyrimidine diphosphate. ATP + 4-Amino-2-methyl-5-(phosphooxymethyl)pyrimidine <=> ADP + 4-Amino-5-hydroxymethyl-2-methylpyrimidine diphosphate (R04509, EC 2.7.4.7). Catalysed by hydroxymethylpyrimidine/phosphomethylpyrimidine kinase: thiD (KTR40_10690).
8) 4-Amino-5-hydroxymethyl-2-methylpyrimidine diphosphate + 2-(2-Carboxy-4-methylthiazol-5-yl)ethyl phosphate => Thiamin monophosphate. 4-Amino-5-hydroxymethyl-2-methylpyrimidine diphosphate + 2-(2-Carboxy-4-methylthiazol-5-yl)ethyl phosphate <=> Thiamin monophosphate + Diphosphate + CO2 (R10712, EC 2.5.1.3). Catalysed by thiamine-phosphate pyrophosphorylase: thiE (KTR40_12510).
9) Thiamin monophosphate => Thiamin diphosphate. ATP + Thiamin monophosphate <=> ADP + Thiamin diphosphate (R00617, EC 2.7.4.16). Catalysed by thiamine-monophosphate kinase: thiL (KTR40_11205).

Thiamine salvage pathway, HMP/HET => TMP (module M00899, partly present)
1) 5-(2-Hydroxyethyl)-4-methylthiazole => 4-Methyl-5-(2-phosphooxyethyl)thiazole. Reaction R04448.
2) New starting compound: 4-Amino-5-hydroxymethyl-2-methylpyrimidine => 4-Amino-2-methyl-5-(phosphooxymethyl)pyrimidine. ATP + 4-Amino-5-hydroxymethyl-2-methylpyrimidine <=> ADP + 4-Amino-2-methyl-5-(phosphooxymethyl)pyrimidine (R03471, EC 2.7.1.49). Catalysed by hydroxymethylpyrimidine/phosphomethylpyrimidine kinase: thiD.
3) 4-Amino-2-methyl-5-(phosphooxymethyl)pyrimidine => 4-Amino-5-hydroxymethyl-2-methylpyrimidine diphosphate. Reaction R04509 (thiD), as in step 7 of module M00895.
4) 4-Amino-5-hydroxymethyl-2-methylpyrimidine diphosphate + 4-Methyl-5-(2-phosphooxyethyl)thiazole => Thiamin monophosphate. 4-Amino-5-hydroxymethyl-2-methylpyrimidine diphosphate + 4-Methyl-5-(2-phosphooxyethyl)thiazole <=> Diphosphate + Thiamin monophosphate (R03223, EC 2.5.1.3). Catalysed by thiamine-phosphate pyrophosphorylase: thiE.

Further reactions
- Thiamin monophosphate => Thiamine. Thiamin monophosphate + H2O <=> Thiamine + Orthophosphate (R02135, EC 3.1.3.100). Catalysed by ribosome biogenesis GTPase / thiamine phosphate phosphatase: rsgA (KTR40_00315), KTR40_11910.
- Thiamin diphosphate => Thiamin monophosphate. Thiamin diphosphate + H2O <=> Thiamin monophosphate + Orthophosphate (R00615, EC 3.6.1.-). Catalysed by ribosome biogenesis GTPase / thiamine phosphate phosphatase: rsgA, KTR40_11910.
- Thiamin diphosphate => Thiamin triphosphate. Thiamin diphosphate + ADP <=> Thiamin triphosphate + AMP (R11319, EC 2.7.4.3). Catalysed by adenylate kinase: KTR40_13270, KTR40_15805.
- D-Glyceraldehyde 3-phosphate + Pyruvate => 1-Deoxy-D-xylulose 5-phosphate. Pyruvate + D-Glyceraldehyde 3-phosphate <=> 1-Deoxy-D-xylulose 5-phosphate + CO2 (R05636, EC 2.2.1.7). Catalysed by 1-deoxy-D-xylulose-5-phosphate synthase: dxs (KTR40_07875).
- [Enzyme]-cysteine + L-Cysteine => [Enzyme]-S-sulfanylcysteine. [Enzyme]-cysteine + L-Cysteine <=> [Enzyme]-S-sulfanylcysteine + L-Alanine (R07460, EC 2.8.1.7). Catalysed by cysteine desulfurase: KTR40_11450, KTR40_12270.
